L-rhamnose degradation I in an organism or community that the file does not name
Subsystem of GCA_001729785.1 (dienerlab/2026_strain_course), a genome-scale metabolic model of an organism or community that the file does not name. It holds 7 reactions and 3 genes.

reaction | equation | compartment | EC | gene rule | PMID
ATP:L-xylulose 1-phosphotransferase | ATP + L-Lyxulose => H+ + ADP + L-Xylulose 1-phosphate | cytosol | 2.7.1.5 | CP017183_1_4227 | -
L-xylulose 1-phosphate glycolaldehyde-lyase (glycerone-phosphate-forming) | L-Xylulose 1-phosphate <=> Glycerone-phosphate + Glycolaldehyde | cytosol | 4.1.2.19 | CP017183_1_4229 | -
L-Rhamnulose-1-phosphate lactaldehyde-lyase | L-Rhamnulose 1-phosphate <=> Glycerone-phosphate + L-Lactaldehyde | cytosol | 4.1.2.19 | CP017183_1_4229 | -
L-Rhamnose ketol-isomerase | L-Rhamnose <=> L-Rhamnulose | cytosol | 5.3.1.14 | CP017183_1_4228 | -
ATP:L-rhamnulose 1-phosphotransferase | ATP + L-Rhamnulose => H+ + ADP + L-Rhamnulose 1-phosphate | cytosol | 2.7.1.5 | CP017183_1_4227 | -
L-Rhamnose ketol-isomerase | beta-L-Rhamnose <=> L-Rhamnulose | cytosol | 5.3.1.14 | CP017183_1_4228 | -
L-Rhamnose ketol-isomerase | alpha-L-Rhamnose <=> L-Rhamnulose | cytosol | 5.3.1.14 | CP017183_1_4228 | -

Genes: CP017183_1_4229, CP017183_1_4227, CP017183_1_4228